AGORA 1.03 Bacteroides sp. 3_1_33FAA: Bile acid metabolism
Organism: Bacteroides sp. 3_1_33FAA
4 reactions and 1 gene.

reaction | equation | compartment | EC | gene rule | PMID
GCDCHOLBHSe: Glycochenodeoxycholate hydrolysis by bile salt hydrolase (EC 3.5.1.24) | glycochenodeoxycholate + H2O -> chenodeoxycholate + Glycine + H+ | extracellular space | - | 457391.3.peg.369 | -
GCHOLBHSe: Glycocholate hydrolysis by bile salt hydrolase (EC 3.5.1.24) | glycocholate + H2O -> Cholate + Glycine + H+ | extracellular space | - | 457391.3.peg.369 | -
TCDCHOLBHSe: Taurochenodeoxycholate hydrolysis by bile salt hydrolase (EC 3.5.1.24, EC 3.5.1.74) | H2O + taurochenodeoxycholate -> chenodeoxycholate + H+ + Taurine | extracellular space | - | 457391.3.peg.369 | -
TCHOLBHSe: Taurocholate hydrolysis by bile salt hydrolase (EC 3.5.1.24) | H2O + taurocholate -> Cholate + H+ + Taurine | extracellular space | - | 457391.3.peg.369 | -